# Phosphatidylcholine Biosynthesis PC(16:0/14:0) (SMP0130961)

Organism: Mus musculus
Category: Metabolite Pathway / Metabolic

## Summary
Phosphatidylcholines (PC) are a class of phospholipids that incorporate a phosphocholine headgroup into a diacylglycerol backbone. They are the most abundant phospholipid in eukaryotic cell membranes and has both structural and signalling roles. In eukaryotes, there exist two phosphatidylcholine biosynthesis pathways: the Kennedy pathway and the methylation pathway. The Kennedy pathway begins with the direct phosphorylation of free choline into phosphocholine followed by conversion into CDP-choline and subsequently phosphatidylcholine. It is the major synthesis route in animals. The methylation pathway involves the 3 successive methylations of phosphatidylethanolamine to form phosphatidylcholine. The first reaction of the Kennedy pathway involves the cytosol-localized enzyme choline/ethanolamine kinase catalyzing the conversion of choline into phosphocholine. Second, choline-phosphate cytidylyltransferase, localized to the endoplasmic reticulum membrane, catalyzes the conversion of phosphocholine to CDP-choline. Last, choline/ethanolaminephosphotransferase catalyzes phosphatidylcholine biosynthesis from CDP-choline. It requires either magnesium or manganese ions as cofactors. A parallel Kennedy pathway forms phosphatidylethanolamine from ethanolamine - the only difference being a different enzyme, ethanolamine-phosphate cytidylyltransferase, catalyzing the second step. Phosphatidylethanolamine is also synthesized from phosphatidylserine in the mitochondrial membrane by phosphatidylserine decarboxylase. Phosphatidylethanolamine funnels into the methylation pathway in which phosphatidylethanolamine N-methyltransferase (PEMT) then catalyzes three sequential N-methylation steps to convert phosphatidylethanolamine to phosphatidylcholine. PEMT uses S-adenosyl-L-methionine as a methyl donor.

## Proteins
Ethanolamine-phosphate cytidylyltransferase (Pcyt2, Q922E4); Phosphatidylethanolamine N-methyltransferase (Pemt, Q61907); Phosphatidylethanolamine N-methyltransferase (Pemt, Q8R0I1); Choline-phosphate cytidylyltransferase; Choline/ethanolamine kinase; Choline/EthanolaminePhosphoTransferase

## Genes in the diagram
Chka, Cept1

## Metabolites
Adenosine diphosphate; Adenosine triphosphate; Carbon dioxide; CDP-Choline; CDP-ethanolamine; Choline; Cytidine monophosphate; Cytidine triphosphate; DG(16:0/14:0/0:0); Ethanolamine; Hydrogen Ion; O-Phosphoethanolamine; PC(16:0/14:0); PE(16:0/14:0); PE-NMe(16:0/14:0); PE-NMe2(16:0/14:0); Phosphorylcholine; PS(16:0/14:0); Pyrophosphate; S-Adenosylhomocysteine; S-Adenosylmethionine

## Reactions among these elements
1. Ethanolamine + Adenosine triphosphate => O-Phosphoethanolamine + Adenosine diphosphate + Hydrogen Ion; catalyst: Choline/ethanolamine kinase (Chka)
2. Cytidine triphosphate + O-Phosphoethanolamine => Pyrophosphate + CDP-ethanolamine; catalyst: Ethanolamine-phosphate cytidylyltransferase (Pcyt2)
3. CDP-ethanolamine + DG(16:0/14:0/0:0) => Cytidine monophosphate + PE(16:0/14:0); catalyst: Choline/ethanolaminephosphotransferase
4. S-Adenosylmethionine + PE(16:0/14:0) => S-Adenosylhomocysteine + PE-NMe(16:0/14:0); catalyst: Phosphatidylethanolamine N-methyltransferase
5. PE-NMe(16:0/14:0) + S-Adenosylmethionine => PE-NMe2(16:0/14:0) + S-Adenosylhomocysteine; catalyst: Phosphatidylethanolamine N-methyltransferase
6. S-Adenosylmethionine + PE-NMe2(16:0/14:0) => S-Adenosylhomocysteine + PC(16:0/14:0); catalyst: Phosphatidylethanolamine N-methyltransferase
7. Choline + Adenosine triphosphate => Phosphorylcholine + Adenosine diphosphate; catalyst: Choline/ethanolamine kinase (Chka)
8. Phosphorylcholine + Cytidine triphosphate + Hydrogen Ion => CDP-Choline + Pyrophosphate; catalyst: Choline-phosphate cytidylyltransferase (Pcyt1a)
9. CDP-Choline + DG(16:0/14:0/0:0) => Cytidine monophosphate + Hydrogen Ion + PC(16:0/14:0); catalyst: Choline/ethanolaminephosphotransferase
10. PS(16:0/14:0) => PE(16:0/14:0) + Carbon dioxide; catalyst: Phosphatidylserine decarboxylase, phosphatidylserine decarboxylase

## References
PMID 8307580, PMID 7918629, PMID 9148929, PMID 15489334, PMID 21183079, PMID 9714798, PMID 10706593, PMID 19468303